One subsystem of heat_YPD_2 (sysyboom/iCNG99), a genome-scale metabolic model of an organism or community that the file does not name: 32 reactions.
The model file names no subsystems; reactions are grouped by the subsystem or pathway that their identifiers have in BiGG, VMH, KEGG or MetaCyc, so a group may be only a fragment of its pathway.

1. Farnesyl-diphosphate:farnesyl-diphosphate farnesyltransferase
   2 Farnesyldiphosphate -> Presqualene diphosphate + H+ + PPi  (cytosol)

2. Presqualene diphosphate:farnesyl-diphosphate farnesyltransferase
   Presqualene diphosphate + NADPH -> Supraene + NADP + PPi  (cytosol)

3. Squalene,hydrogen-donor:oxygen oxidoreductase (2,3-epoxidizing)
   Supraene + O2 + 2 H+ + Reduced flavoprotein -> H2O + Oxidized flavoprotein + Squalene 2,3-oxide  (er)

4. (S)-2,3-Epoxysqualene mutase (cyclizing, lanosterol-forming)
   Squalene 2,3-oxide -> Lanosterol  (er)

5. Lanosterol,NADPH:oxygen oxidoreductase (14-methyl cleaving)
   3 O2 + Lanosterol + 5 H+ + 3 Reduced flavoprotein -> 4 H2O + Formate + 4,4-Dimethyl-5alpha-cholesta-8,14,24-trien-3beta-ol + 3 Oxidized flavoprotein  (er)

6. 4,4-dimethyl-5a-cholesta-8,24-dien-3b-ol:NADP+ D14-oxidoreductase
   NADPH + H+ + 4,4-Dimethyl-5alpha-cholesta-8,14,24-trien-3beta-ol -> NADP + 14-Demethyllanosterol  (er)

7. rxn11683
   3 O2 + 5 H+ + 6 Ferrocytochrome b5 + 14-Demethyllanosterol -> 4 H2O + 6 Ferricytochrome b5 + 4alpha-Methylzymosterol-4-carboxylate  (er)

8. rxn07325
   NADP + 4alpha-Methylzymosterol-4-carboxylate -> NADPH + 3-Keto-4-methylzymosterol + CO2  (er)

9. 4alpha-methylzymosterol:NADP+ 3-oxidoreductase
   NADPH + H+ + 3-Keto-4-methylzymosterol -> NADP + 4-methylzymosterol  (er)

10. S-adenosyl-L-methionine:24-methylenelophenol C-methyltransferase
   S-Adenosyl-L-methionine + 24-Methylene lophenol -> S-Adenosyl-homocysteine + H+ + 24-Ethylidene lophenol  (cytosol)

11. S-Adenosyl-L-methionine:zymosterol C-methyltransferase
   S-Adenosyl-L-methionine + Zymosterol -> S-Adenosyl-homocysteine + H+ + Fecosterol  (er)

12. C-8 sterol isomerase
   Fecosterol -> Episterol  (er)

13. rxn07322
   O2 + 2 H+ + 2 Ferrocytochrome b5 + Episterol -> 2 H2O + 2 Ferricytochrome b5 + 5-Dehydroepisterol  (er)

14. rxn07337
   O2 + NADPH + H+ + 5-Dehydroepisterol -> NADP + 2 H2O + 5,7,22,24(28)-Ergostatetraenol  (er)

15. ergosterol:NADP+ D24(241)-oxidoreductase
   NADPH + H+ + 5,7,22,24(28)-Ergostatetraenol -> NADP + Ergosterol  (er)

16. cholesterol ester acylhydrolase
   H2O + Cholesterol ester -> Fatty acid + Cholesterol  (ex)

17. cholesterol ester acylhydrolase
   H2O + Cholesterol ester -> Fatty acid + Cholesterol  (mitochondrion)

18. (S)-2,3-Epoxysqualene mutase (cyclizing, cycloartenol-forming)
   Squalene 2,3-oxide -> Cycloartenol  (cytosol)

19. rxn07312
   S-Adenosyl-L-methionine + Cycloartenol -> S-Adenosyl-homocysteine + H+ + 24-Methylenecycloartanol  (cytosol)

20. 5alpha-cholest-7-en-3beta-ol, NADPH:oxygen 5-oxidoreductase
   O2 + Lathosterol + 2 H+ + 2 Ferrocytochrome b5 -> 2 H2O + 2 Ferricytochrome b5 + Provitamin D3  (cytosol)

21. Cholesterol:NAD+ delta7-oxidoreductase
   NADH + H+ + Provitamin D3 -> NAD + Cholesterol  (cytosol)

22. Acyl-CoA:cholesterol O-acyltransferase
   Cholesterol + Acyl-CoA -> 6 H+ + CoA + Cholesterol ester  (cytosol)

23. cholesterol ester acylhydrolase
   H2O + Cholesterol ester -> Fatty acid + Cholesterol  (cytosol)

24. Cholesterol:NADP+ delta7-oxidoreductase
   NADPH + H+ + Provitamin D3 -> NADP + Cholesterol  (cytosol)

25. rxn07317
   O2 + 2 H+ + 2 Ferrocytochrome b5 + delta7-Avenasterol -> 2 H2O + 2 Ferricytochrome b5 + 5-Dehydroavenasterol  (cytosol)

26. rxn07318
   NADPH + H+ + 5-Dehydroavenasterol -> NADP + delta5-Avenasterol  (cytosol)

27. 5alpha-cholest-7-en-3beta-ol, NADPH:oxygen 5-oxidoreductase
   O2 + Lathosterol + 2 H+ + 2 Ferrocytochrome b5 -> 2 H2O + 2 Ferricytochrome b5 + Provitamin D3  (er)

28. rxn07317
   O2 + 2 H+ + 2 Ferrocytochrome b5 + delta7-Avenasterol -> 2 H2O + 2 Ferricytochrome b5 + 5-Dehydroavenasterol  (er)

29. rxn07314
   NADPH + H+ + delta8,14 -Sterol -> NADP + 4alpha-Methylfecosterol  (cytosol)

30. rxn07323
   NADPH + H+ + 5-Dehydroepisterol -> NADP + 24-Methylenecholesterol  (cytosol)

31. Cycloeucalenol lyase (cyclopropane-decyclizing)
   Cycloeucalenol -> Obtusifoliol  (er)

32. sterol,NADPH:oxygen oxidoreductase (14-methyl cleaving)
   3 O2 + Obtusifoliol + 5 H+ + 3 Reduced flavoprotein -> 4 H2O + Formate + delta8,14 -Sterol + 3 Oxidized flavoprotein  (er)

Subsystem: Steroid biosynthesis